One subsystem of Alcanivorax-pacificus (paromita98/RECONSTRUCTION-OF-GENOME-SCALE-METABOLIC-MODEL), a genome-scale metabolic model of Isoalcanivorax pacificus: 25 reactions.

1. Phosphatidylcholine 2-acylhydrolase, EC 3.1.1.4
   H2O + Lecithin ⇌ H+ + Carboxylic acid + 2-Lysolecithin  (cytosol)

2. Plasmenylethanolamine 2-acylhydrolase, EC 3.1.1.4
   H2O + Plasmenylethanolamine ⇌ H+ + Carboxylic acid + 1-Alkenylglycerophosphoethanolamine  (cytosol)

3. Plasmanylcholine 2-acylhydrolase, EC 3.1.1.4
   H2O + 1-Radyl-2-acyl-sn-glycero-3-phosphocholine ⇌ H+ + Carboxylic acid + 1-Alkyl-sn-glycero-3-phosphocholine  (cytosol)

4. Plasmenylcholine 2-acylhydrolase, EC 3.1.1.4
   H2O + Plasmenylcholine ⇌ H+ + Carboxylic acid + 1-Alkenylglycerophosphocholine  (cytosol)

5. Plasmenylcholine 2-acylhydrolase, EC 3.1.1.4
   H2O + Plasmenylcholine ⇌ H+ + 1-Alkenylglycerophosphocholine + Alkanate  (cytosol)

6. Phospholipase A2 (phosphatidate, n-C12:0) (periplasm), EC 3.1.1.4
   H2O + 1,2-didodecanoyl-sn-glycerol 3-phosphate → 2 H+ + ddca + 1-dodecanoyl-sn-glycerol 3-phosphate  (cytosol)

7. Phospholipase A2 (phosphatidate, n-C14:0) (periplasm), EC 3.1.1.4
   H2O + 1,2-ditetradecanoyl-sn-glycerol 3-phosphate → 2 H+ + Myristic acid + 1-tetradecanoyl-sn-glycerol 3-phosphate  (cytosol)

8. Phospholipase A2 (phosphatidate, n-C14:1) (periplasm), EC 3.1.1.4
   H2O + 1,2-ditetradec-7-enoyl-sn-glycerol 3-phosphate → H+ + 1-tetradec-7-enoyl-sn-glycerol 3-phosphate + tetradecenoate  (cytosol)

9. Phospholipase A2 (phosphatidate, n-C16:0) (periplasm), EC 3.1.1.4
   H2O + 1,2-dihexadecanoyl-sn-glycerol 3-phosphate → H+ + Palmitate + 1-hexadecanoyl-sn-glycerol 3-phosphate  (cytosol)

10. Phospholipase A2 (phosphatidate, n-C16:1) (periplasm), EC 3.1.1.4
   H2O + 1,2-dihexadec-9-enoyl-sn-glycerol 3-phosphate → H+ + 1-hexadec-9-enoyl-sn-glycerol 3-phosphate + hexadecenoate  (cytosol)

11. Phospholipase A2 (phosphatidate, n-C18:0) (periplasm), EC 3.1.1.4
   H2O + 1,2-dioctadecanoyl-sn-glycerol 3-phosphate → 2 H+ + 1-octadecanoyl-sn-glycerol 3-phosphate + ocdca  (cytosol)

12. Phospholipase A2 (phosphatidate, n-C18:1) (periplasm), EC 3.1.1.4
   H2O + 1,2-dioctadec-11-enoyl-sn-glycerol 3-phosphate → H+ + 1-octadec-11-enoyl-sn-glycerol 3-phosphate + octadecenoate  (cytosol)

13. Phospholipase A2 (phosphatidylethanolamine, n-C12:0) (periplasm), EC 3.1.1.4
   H2O + phosphatidylethanolamine didodecanoyl → H+ + ddca + 1-Acyl-sn-glycero-3-phosphoethanolamine dodecanoyl  (cytosol)

14. Phospholipase A2 (phosphatidylethanolamine, n-C14:0) (periplasm), EC 3.1.1.4
   H2O + phosphatidylethanolamine ditetradecanoyl → H+ + Myristic acid + 1-Acyl-sn-glycero-3-phosphoethanolamine tetradecanoyl  (cytosol)

15. Phospholipase A2 (phosphatidylethanolamine, n-C14:1) (periplasm), EC 3.1.1.4
   H2O + phosphatidylethanolamine ditetradec-7-enoyl → H+ + tetradecenoate + 1-Acyl-sn-glycero-3-phosphoethanolamine tetradec-7-enoyl  (cytosol)

16. Phospholipase A2 (phosphatidylethanolamine, n-C16:0) (periplasm), EC 3.1.1.4
   H2O + phosphatidylethanolamine dihexadecanoyl → H+ + Palmitate + 1-Acyl-sn-glycero-3-phosphoethanolamine hexadecanoyl  (cytosol)

17. Phospholipase A2 (phosphatidylethanolamine, n-C16:1) (periplasm), EC 3.1.1.4
   H2O + phosphatidylethanolamine dihexadec-9enoyl → H+ + hexadecenoate + 1-Acyl-sn-glycero-3-phosphoethanolamine hexadec-9-enoyl  (cytosol)

18. Phospholipase A2 (phosphatidylethanolamine, n-C18:1) (periplasm), EC 3.1.1.4
   H2O + phosphatidylethanolamine dioctadec-11-enoyl → H+ + octadecenoate + L-2-Lysophosphatidylethanolamine  (cytosol)

19. Phospholipase A2 (phosphatidylglycerol, n-C12:0) (periplasm), EC 3.1.1.4
   H2O + Phosphatidylglycerol didodecanoyl → H+ + ddca + 1-Acyl-sn-glycero-3-phosphoglycerol dodecanoyl  (cytosol)

20. Phospholipase A2 (phosphatidylglycerol, n-C14:0) (periplasm), EC 3.1.1.4
   H2O + Phosphatidylglycerol ditetradecanoyl → H+ + Myristic acid + 1-Acyl-sn-glycero-3-phosphoglycerol tetradecanoyl  (cytosol)

21. Phospholipase A2 (phosphatidylglycerol, n-C14:1) (periplasm), EC 3.1.1.4
   H2O + Phosphatidylglycerol ditetradec-7-enoyl → H+ + tetradecenoate + 1-Acyl-sn-glycero-3-phosphoglycerol tetradec-7-enoyl  (cytosol)

22. Phospholipase A2 (phosphatidylglycerol, n-C16:0) (periplasm), EC 3.1.1.4
   H2O + Phosphatidylglycerol dihexadecanoyl → H+ + Palmitate + 1-Acyl-sn-glycero-3-phosphoglycerol hexadecanoyl  (cytosol)

23. Phospholipase A2 (phosphatidylglycerol, n-C16:1) (periplasm), EC 3.1.1.4
   H2O + Phosphatidylglycerol dihexadec-9-enoyl → H+ + hexadecenoate + 1-Acyl-sn-glycero-3-phosphoglycerol hexadec-9-enoyl  (cytosol)

24. Phospholipase A2 (phosphatidylglycerol, n-C18:0) (periplasm), EC 3.1.1.4
   H2O + Phosphatidylglycerol dioctadecanoyl → H+ + ocdca + 1-Acyl-sn-glycero-3-phosphoglycerol octadecanoyl  (cytosol)

25. Phospholipase A2 (phosphatidylglycerol, n-C18:1) (periplasm), EC 3.1.1.4
   H2O + Phosphatidylglycerol dioctadec-11-enoyl → H+ + octadecenoate + 1-Acyl-sn-glycero-3-phosphoglycerol octadec-11-enoyl  (cytosol)

Subsystem: alpha-linolenate metabolites biosynthesis